Organism: Mus musculus
Category: Metabolite Pathway / Metabolic
Propagated by homology from SMP0021334

Summary:
A triglyceride (TG, triacylglycerol, TAG, or triacylglyceride) is an ester derived from glycerol and three fatty acids. Triglycerides are the main constituents of body fat in humans and other animals, as well as vegetable fat. They are also present in the blood to enable the bidirectional transference of adipose fat and blood glucose from the liver, and are a major component of human skin oils (Wikipedia). De novo biosynthesis of triglycerides is also known as the phosphatidic acid pathway, and it is mainly associated with the liver and adipose tissue. All membrane-localized enzymes are coloured dark green in the image. First, dihydroxyacetone phosphate (or glycerone phosphate) from glycolysis is used by the cytosolic enzyme glycerol-3-phosphate dehydrogenase [NAD(+)] to synthesize sn-glycerol 3-phosphate. Second, the mitochondrial outer membrane enzyme glycerol-3-phosphate acyltransferase esterifies an acyl-group to the sn-1 position of sn-glycerol 3-phosphate to form 1-acyl-sn-glycerol 3-phosphate (lysophosphatidic acid or LPA). The next three steps are localized to the endoplasmic reticulum membrane. The enzyme 1-acyl-sn-glycerol-3-phosphate acyltransferase converts LPA into phosphatidic acid (1,2-diacyl-sn-glycerol 3-phosphate) by esterifying an acyl-group to the sn-2 position of the glycerol backbone. Next, magnesium-dependent phosphatidate phosphatase catalyzes the conversion of phosphatidic acid into diacylglycerol. Last, the enzyme diacylglycerol O-acyltransferase synthesizes triacylglycerol from diacylglycerol and a fatty acyl-CoA.

Proteins:
Diacylglycerol O-acyltransferase 1 (Dgat1, Q9Z2A7); Glycerol-3-phosphate acyltransferase 1, mitochondrial (Gpam, Q61586); Phosphatidate phosphatase LPIN1 (Lpin1, Q91ZP3); 1-acyl-sn-glycerol-3-phosphate acyltransferase beta (Agpat2, Q8K3K7); Glycerol-3-phosphate dehydrogenase [NAD(+)], cytoplasmic (Gpd1, P13707)

Metabolites:
Coenzyme A; DG(16:1(9Z)/18:1(11Z)/0:0); Dihydroxyacetone phosphate; Glycerol 3-phosphate; Hydrogen Ion; LPA(16:1(9Z)/0:0); NAD; NADH; PA(16:1(9Z)/18:1(11Z)); Palmitoleyl-CoA; Phosphate; TG(16:1(9Z)/18:1(11Z)/18:1(11Z)); Water; cis-Vaccenoyl-CoA

Steps:
1. NADH + Dihydroxyacetone phosphate + Hydrogen Ion => NAD + Glycerol 3-phosphate; enzyme: Glycerol-3-phosphate dehydrogenase [NAD(+)], cytoplasmic (Gpd1)
2. Palmitoleyl-CoA + Glycerol 3-phosphate => Coenzyme A + LPA(16:1(9Z)/0:0); enzyme: Glycerol-3-phosphate acyltransferase 1, mitochondrial (Gpam)
3. Transport: LPA(16:1(9Z)/0:0) [Mitochondrial Outer Membrane] => LPA(16:1(9Z)/0:0) [Endoplasmic Reticulum Membrane]
4. LPA(16:1(9Z)/0:0) + cis-Vaccenoyl-CoA => Coenzyme A + PA(16:1(9Z)/18:1(11Z)); enzyme: 1-acyl-sn-glycerol-3-phosphate acyltransferase beta (Agpat2)
5. PA(16:1(9Z)/18:1(11Z)) + Water => DG(16:1(9Z)/18:1(11Z)/0:0) + Phosphate; enzyme: Phosphatidate phosphatase LPIN1 (Lpin1)
6. DG(16:1(9Z)/18:1(11Z)/0:0) + cis-Vaccenoyl-CoA => Coenzyme A + TG(16:1(9Z)/18:1(11Z)/18:1(11Z)); enzyme: Diacylglycerol O-acyltransferase 1 (Dgat1)

Linked pathways:
Glycolysis via Dihydroxyacetone phosphate

References:
PMID 8944226, PMID 3027100, PMID 3755721, PMID 3015943, PMID 11792863, PMID 11138012, PMID 16141072

Pathway: De Novo Triacylglycerol Biosynthesis TG(16:1(9Z)/18:1(11Z)/18:1(11Z)) (SMP0065521, PW066531)